One subsystem of LPL_RA2 (Devlin-Moyer/macaw), a genome-scale metabolic model of Lactiplantibacillus plantarum WCFS1: 17 reactions and 12 genes.

1. 3-fumarylpyruvate fumarylhydrolase, EC 3.7.1.5, 3.7.1.20
   H2O + 3-Fumarylpyruvate <=> Pyruvate + Fumarate  (system)
   Genes: lp_0931

2. 4-Hydroxyphenylacetaldehyde:NAD+ oxidoreductase, EC 1.2.1.5, 1.2.1.29, 1.2.1.53
   H2O + NAD+ + 4-Hydroxyphenylacetaldehyde <=> NADH + H+ + 4-Hydroxyphenylacetate  (system)
   Genes: lp_0047

3. 4-Hydroxyphenylacetaldehyde:NADP+ oxidoreductase, EC 1.2.1.5
   H2O + NADP+ + 4-Hydroxyphenylacetaldehyde <=> NADPH + H+ + 4-Hydroxyphenylacetate  (system)
   Genes: lp_0047

4. 4-hydroxyphenylacetate,NADH:oxygen oxidoreductase (3-hydroxylating), EC 1.14.14.9
   NADH + Oxygen + H+ + 4-Hydroxyphenylacetate <=> H2O + NAD+ + 3,4-Dihydroxyphenylacetate  (system)
   Genes: lp_0070

5. 3,4-Dihydroxyphenylacetaldehyde:NAD+ oxidoreductase, EC 1.2.1.5, 1.2.1.29
   H2O + NAD+ + 3,4-Dihydroxyphenylacetaldehyde <=> NADH + H+ + 3,4-Dihydroxyphenylacetate  (system)
   Genes: lp_0047

6. 3,4-Dihydroxyphenylacetaldehyde:NADP+ oxidoreductase, EC 1.2.1.5
   H2O + NADP+ + 3,4-Dihydroxyphenylacetaldehyde <=> NADPH + H+ + 3,4-Dihydroxyphenylacetate  (system)
   Genes: lp_0047

7. 3-Hydroxyphenylacetate,NADH:oxygen oxidoreductase (3-hydroxylating), EC 1.14.14.9
   NADH + Oxygen + H+ + 3-Hydroxyphenylacetate => H2O + NAD+ + 3,4-Dihydroxyphenylacetate  (system)
   Genes: lp_0070

8. rxn02883, EC 4.2.1.-
   H2O + 2-Oxohept-3-enedioate <=> 2,4-Dihydroxyhept-2-enedioate  (system)
   Genes: lp_3666

9. 4-Hydroxyphenylethanol:NAD+ oxidoreductase, EC 1.1.1.90
   NADH + H+ + 4-Hydroxyphenylacetaldehyde => NAD+ + 4-Hydroxyphenylethanol  (system)
   Genes: lp_3054

10. 3,4-dihydroxyphenylethyleneglycol:NAD+ oxidoreductase, EC 1.1.1.1
   NAD+ + 3,4-Dihydroxyphenylethyleneglycol <=> NADH + H+ + 3,4-Dihydroxymandelaldehyde  (system)
   Genes: lp_1665 or lp_0082 or lp_1939 or lp_0111 or lp_3051 or lp_3662 or lp_0329

11. 3,4-Dihydroxymandelaldehyde:NAD+ oxidoreductase, EC 1.2.1.5
   H2O + NAD+ + 3,4-Dihydroxymandelaldehyde <=> NADH + H+ + 3,4-Dihydroxymandelate  (system)
   Genes: lp_0047

12. 3,4-Dihydroxymandelaldehyde:NADP+ oxidoreductase, EC 1.2.1.5
   H2O + NADP+ + 3,4-Dihydroxymandelaldehyde <=> NADPH + H+ + 3,4-Dihydroxymandelate  (system)
   Genes: lp_0047

13. 3-Methoxy-4-hydroxyphenylacetaldehyde:NAD+ oxidoreductase, EC 1.2.1.5
   H2O + NAD+ + 3-Methoxy-4-hydroxyphenylacetaldehyde <=> NADH + H+ + Homovanillate  (system)
   Genes: lp_0047

14. 3-Methoxy-4-hydroxyphenylacetaldehyde:NADP+ oxidoreductase, EC 1.2.1.5
   H2O + NADP+ + 3-Methoxy-4-hydroxyphenylacetaldehyde <=> NADPH + H+ + Homovanillate  (system)
   Genes: lp_0047

15. 3-Methoxy-4-hydroxyphenylglycolaldehyde:NAD+ oxidoreductase, EC 1.2.1.5
   H2O + NAD+ + 3-Methoxy-4-hydroxyphenylglycolaldehyde <=> NADH + H+ + 3-Methoxy-4-hydroxymandelate  (system)
   Genes: lp_0047

16. 3-Methoxy-4-hydroxyphenylglycolaldehyde:NADP+ oxidoreductase, EC 1.2.1.5
   H2O + NADP+ + 3-Methoxy-4-hydroxyphenylglycolaldehyde <=> NADPH + H+ + 3-Methoxy-4-hydroxymandelate  (system)
   Genes: lp_0047

17. 2,4-dihydroxyhept-2-enedioate hydro-lyase, EC 4.2.1.-
   H2O + 2-Hydroxyhepta-2,4-dienedioate => 2,4-Dihydroxyhept-2-enedioate  (system)
   Genes: lp_3666

Subsystem: Tyrosine metabolism